A KEGG organism pathway
Organism: Mycoplasmoides gallisepticum NC08_2008.031-4-3P (Prokaryotes > Bacteria > Mycoplasmatota > Mycoplasmoides)
Derived from the reference map by orthology, which does not show that the pathway is active here.

Reactions
  D-Mannose 6-phosphate <=> D-Mannose 1-phosphate (R01818, EC 5.4.2.8). Catalysed by phosphomannomutase: cpsG_manB (HFMG08NCA_4394).
  alpha-D-Glucose 6-phosphate <=> D-Fructose 6-phosphate (R13199, EC 5.3.1.9). Catalysed by glucose-6-phosphate isomerase: pgi (HFMG08NCA_4792).

Name of this pathway: Biosynthesis of nucleotide sugars - Mycoplasmoides gallisepticum NC08_2008.031-4-3P
KEGG pathway mgan01250
Class: Pathway map
